AGORA2 Staphylococcus epidermidis NIHLM003: Ubiquinone and other terpenoid-quinone biosynthesis
Organism: Staphylococcus epidermidis NIHLM003
24 reactions and 10 genes.

1. Chorismate pyruvate lyase (CHRPL), EC 4.1.3.40
   chorismate => 4-hydroxybenzoate + Pyruvate  (cytosol)

2. Hydroxybenzoate octaprenyltransferase (HBZOPT), EC 2.5.1.39
   4-hydroxybenzoate + all-trans-Octaprenyl diphosphate => 3-Octaprenyl-4-hydroxybenzoate + Diphosphate  (cytosol)

3. Octaprenyl-hydroxybenzoate decarboxylase (OPHBDC), EC 4.1.1.-
   3-Octaprenyl-4-hydroxybenzoate + H+ => 2-Octaprenylphenol + CO2  (cytosol)

4. 2-Octaprenylphenol hydroxylase (anaerobic) (OPHHX3)
   2-Octaprenylphenol + 2 ATP + 3 H2O + NAD+ => 2-Octaprenyl-6-hydroxyphenol + 2 ADP + 3 H+ + NADH + 2 phosphate  (cytosol)

5. 2-octaprenyl-6-hydroxyphenol methylase (OHPHM), EC 2.1.1.222, 2.1.1.64
   2-Octaprenyl-6-hydroxyphenol + S-Adenosyl-L-methionine => 2-Octaprenyl-6-methoxyphenol + S-Adenosyl-L-homocysteine + H+  (cytosol)

6. 2-octaprenyl-6-methoxyphenol hydroxylase (anaerobic) (OMPHHX3), EC 1.14.13.-
   2-Octaprenyl-6-methoxyphenol + 2 ATP + 3 H2O + NAD+ => 2-Octaprenyl-6-methoxy-1,4-benzoquinol + 2 ADP + 3 H+ + NADH + 2 phosphate  (cytosol)

7. 2-Octaprenyl-6-methoxy-benzoquinol methylase (OMBZLM), EC 2.1.1.201
   2-Octaprenyl-6-methoxy-1,4-benzoquinol + S-Adenosyl-L-methionine => 2-Octaprenyl-3-methyl-6-methoxy- 1,4-benzoquinol + S-Adenosyl-L-homocysteine + H+  (cytosol)

8. 2-Octaprenyl-3-methyl-6-methoxy-1,4-benzoquinol hydroxylase (anaerobic) (OMMBLHX3), EC 1.14.13.-
   2-Octaprenyl-3-methyl-6-methoxy- 1,4-benzoquinol + 2 ATP + 3 H2O + NAD+ => 2-Octaprenyl-3-methyl-5-hydroxy-6-methoxy-1,4-benzoquinol + 2 ADP + 3 H+ + NADH + 2 phosphate  (cytosol)

9. 3-Dimethylubiquinonol 3-methyltransferase (DMQMT), EC 2.1.1.64
   2-Octaprenyl-3-methyl-5-hydroxy-6-methoxy-1,4-benzoquinol + S-Adenosyl-L-methionine => S-Adenosyl-L-homocysteine + H+ + Ubiquinol-8  (cytosol)

10. S-adenosylmethione,2-demthylmenaquinone methyltransferase (menaquinone 7) (AMMQT72)
   S-Adenosyl-L-homocysteine + Menaquinol 7 + NADP+ => 2-Demethylmenaquinone 7 + S-Adenosyl-L-methionine + NADPH  (cytosol)

11. 1,4-dihydroxy-2-naphthoate polyprenyltransferase (DHNAOT7), EC 2.5.1.74
   2-Demethylmenaquinone 7 + CO2 + NADH + Diphosphate => 1,4-Dihydroxy-2-naphthoate + all-trans-Heptaprenyl diphosphate + NAD+  (cytosol)

12. 1,4-dihydroxy-2-naphthoate octaprenyltransferase (DHNAOT)
   1,4-Dihydroxy-2-naphthoate + all-trans-Octaprenyl diphosphate => 2-Demethylmenaquinone 8 + CO2 + H+ + Diphosphate  (cytosol)
   Genes: 979218.3.1995.peg

13. S-adenosylmethione:2-demthylmenaquinone methyltransferase (menaquinone 8) (AMMQT8r)
   2-Demethylmenaquinone 8 + S-Adenosyl-L-methionine <=> S-Adenosyl-L-homocysteine + H+ + Menaquinone 8  (cytosol)
   Genes: 979218.3.743.peg

14. 1,4-dihydroxy-2-naphthoate octaprenyltransferase (DHNAOT4), EC 2.5.1.74
   1,4-Dihydroxy-2-naphthoate + H+ + all-trans-Octaprenyl diphosphate => 2-Demethylmenaquinol 8 + CO2 + Diphosphate  (cytosol)

15. S-adenosylmethione:2-demthylmenaquinole methyltransferase (menaquinone 8) (AMMQLT8), EC 2.1.1.163
   2-Demethylmenaquinol 8 + S-Adenosyl-L-methionine => S-Adenosyl-L-homocysteine + H+ + Menaquinol 8  (cytosol)

16. 2 succinyl 6 hydroxy 2 4 cyclohexadiene 1 carboxylate synthase (2S6HCC), EC 4.2.99.20, 2.2.1.9
   2-Oxoglutarate + H+ + Isochorismate <=> 2-Succinyl-6-hydroxy-2,4-cyclohexadiene-1-carboxylate + CO2 + Pyruvate  (cytosol)

17. O-succinylbenzoate-CoA synthase (SUCBZS), EC 4.2.1.-
   2-Succinyl-6-hydroxy-2,4-cyclohexadiene-1-carboxylate => H2O + o-Succinylbenzoate  (cytosol)
   Genes: 979218.3.1034.peg

18. o-succinylbenzoate-CoA ligase (SUCBZL), EC 6.2.1.26
   ATP + CoA + o-Succinylbenzoate => AMP + Diphosphate + O-Succinylbenzoyl-CoA  (cytosol)
   Genes: 979218.3.1035.peg

19. 1,4-dihydroxy-2-naphthoyl-CoA synthase (DHNAS)
   H+ + O-Succinylbenzoyl-CoA => 1,4-Dihydroxy-2-naphthoyl-CoA + H2O  (cytosol)
   Genes: HMPREF9976_RS02685

20. 1,4-dihydroxy-2-naphthoyl-CoA hydrolase (NCOAH)
   1,4-Dihydroxy-2-naphthoyl-CoA + H2O => CoA + 1,4-Dihydroxy-2-naphthoate + H+  (cytosol)
   Genes: 979218.3.2104.peg

21. naphthoate synthase (NPHS), EC 4.1.3.36
   O-Succinylbenzoyl-CoA => CoA + 1,4-Dihydroxy-2-naphthoate  (cytosol)
   Genes: 979218.3.1991.peg

22. isochorismate synthase (ICHORS), EC 5.4.99.6
   chorismate <=> Isochorismate  (cytosol)
   Genes: 979218.3.1994.peg

23. 2-succinyl-5-enolpyruvyl-6-hydroxy-3-cyclohexene-1-carboxylic-acid synthase (SEPHCHS), EC 2.2.1.9
   2-Oxoglutarate + H+ + Isochorismate => 2-Succinyl-5-enolpyruvyl-6-hydroxy-3-cyclohexene-1-carboxylate + CO2  (cytosol)
   Genes: 979218.3.1993.peg

24. 2-succinyl-6-hydroxy-2,4-cyclohexadiene-1-carboxylate synthase (SHCHCS3), EC 4.2.99.20
   2-Succinyl-5-enolpyruvyl-6-hydroxy-3-cyclohexene-1-carboxylate => 2-Succinyl-6-hydroxy-2,4-cyclohexadiene-1-carboxylate + Pyruvate  (cytosol)
   Genes: 979218.3.1992.peg

Genes: 979218.3.743.peg, 979218.3.1995.peg, HMPREF9976_RS02685, 979218.3.1994.peg, 979218.3.2104.peg, 979218.3.1991.peg, 979218.3.1993.peg, 979218.3.1992.peg, 979218.3.1035.peg, 979218.3.1034.peg